Steroid metabolism in Pseudomonas aeruginosa 9BR
Subsystem of AGORA2 Pseudomonas aeruginosa 9BR, a genome-scale metabolic model of Pseudomonas aeruginosa 9BR, version 2.01. It holds 12 reactions and 17 genes.
Reactions are grouped by the subsystem they have in other AGORA2 strains.

1. 5beta-dihydrotestosterone:NADP+ 4,5-oxidoreductase
   5beta-Dihydrotestosterone + NADP+ <=> H+ + NADPH + testosterone  (cytoplasm)
   Genes: WP_019726030.1

2. 5alpha-cholestan-3-one:NADP+ delta7-oxidoreductase
   5alpha-Cholestan-3-one + NADP+ <=> 4-Cholesten-3-one + H+ + NADPH  (cytoplasm)
   Genes: WP_003089880.1

3. 5beta-Cholestan-3-one:NADP+ 4,5-oxidoreductase
   Coprostan-3-one + NADP+ <=> 4-Cholesten-3-one + H+ + NADPH  (cytoplasm)
   Genes: WP_019726030.1

4. 17alpha,21-dihydroxy-5beta-pregnane-3,11,20-trione:NADP+ delta4-oxidoreductase
   4,5beta-Dihydrocortisone + NADP+ <=> cortisone + H+ + NADPH  (cytoplasm)
   Genes: WP_019726030.1

5. 5beta-androstane-3,17-dione:NADP+ 4,5-oxidoreductase
   5beta-Androstane-3,17-dione + NADP+ <=> androst-4-ene-3,17-dione + H+ + NADPH  (cytoplasm)
   Genes: WP_019726030.1

6. 11beta,21-dihydroxy-5beta-pregnane-3,20-dione:NADP+4,5-oxidoreductase
   5beta-Pregnane-11beta,21-diol-3,20-dione + NADP+ <=> corticosterone + H+ + NADPH  (cytoplasm)
   Genes: WP_019726030.1

7. 11beta,21-Dihydroxy-3,20-oxo-5beta-pregnan-18-al:NADP+ delta4-oxidoreductase
   aldosterone + H+ + NADPH <=> 11beta,21-Dihydroxy-3,20-oxo-5beta-pregnan-18-al + NADP+  (cytoplasm)
   Genes: WP_019726030.1

8. 3alpha,7alpha,24-trihydroxy-5beta-cholestanoyl-CoA oxidoreductase (NAD)
   25(S)-trihydroxycoprostanoyl-CoA + NAD+ <=> 3a,7a-Dihydroxy-5b-24-oxocholestanoyl-CoA + H+ + NADH  (cytoplasm)
   Genes: GW5_RS0131085 or GW5_RS0130060 or GW5_RS0117715 or WP_003457758.1 or GW5_RS0108970 or GW5_RS0114310 or WP_003123194.1 or WP_003102518.1 or WP_019726588.1 or WP_019726071.1 or GW5_RS0109530 or WP_003100703.1

9. cholesterol ester acylhydrolase
   H2O + cholesterol ester <=> R total 2 position + cholesterol + H+  (cytoplasm)
   Genes: WP_019725984.1

10. 3-Oxo-5beta-steroid:NADP+ delta4-oxidoreductase
   5beta-Pregnane-11beta,17alpha,21-triol-3,20-dione + NADP+ <=> cortisol + H+ + NADPH  (cytoplasm)
   Genes: WP_019726030.1

11. Transferred to 1.3.1.30 And 1.3.1.22
   5alpha-Pregnane-3,20-dione + NADP+ <=> H+ + NADPH + progesterone  (cytoplasm)
   Genes: WP_019726030.1

12. Steryl-Sulfatase, EC 3.1.6.2
   3beta-hydroxyandrost-5-en-17-one 3-sulfate(1-) + H2O => 3beta-hydroxyandrost-5-en-17-one + H+ + sulfate  (cytoplasm)
   Genes: GW5_RS0100185 or WP_003097323.1
   KEGG R03404; MetaNetX MNXR104605